One subsystem of AGORA2 Bacteroides nov ERR2221405, a genome-scale metabolic model of Bacteroides nov ERR2221405, version 2.01: 3 reactions and 7 genes.

reaction | equation | compartment | EC | gene rule | PMID
prephenate dehydrogenase | NAD+ + Prephenate => 3-(4-hydroxyphenyl)pyruvate + CO2 + NADH | cytosol | 1.3.1.12 | ERR2221405.contigs.RAST.CDS.3796 | -
Tyrosine Transaminase | 2-Oxoglutarate + L-tyrosine <=> 3-(4-hydroxyphenyl)pyruvate + L-glutamate | cytosol | 2.6.1.1, 2.6.1.5, 2.6.1.57, 2.6.1.9 | (ERR2221405.contigs.RAST.CDS.1828 or ERR2221405.contigs.RAST.CDS.1108 or ERR2221405.contigs.RAST.CDS.3794 or ERR2221405.contigs.RAST.CDS.4932) or ERR2221405.contigs.RAST.CDS.3794 or (ERR2221405.contigs.RAST.CDS.870 and ERR2221405.contigs.RAST.CDS.3401) | -
PrephenateNADP+ oxidoreductase(decarboxylating) | NADP+ + Prephenate => 3-(4-hydroxyphenyl)pyruvate + CO2 + NADPH | cytosol | 1.3.1.13 | ERR2221405.contigs.RAST.CDS.3796 | -

Genes: ERR2221405.contigs.RAST.CDS.3796, ERR2221405.contigs.RAST.CDS.1828, ERR2221405.contigs.RAST.CDS.1108, ERR2221405.contigs.RAST.CDS.3794, ERR2221405.contigs.RAST.CDS.4932, ERR2221405.contigs.RAST.CDS.870, ERR2221405.contigs.RAST.CDS.3401

Subsystem: Tyrosine metabolism